ECOR32_model (tsuruubi/ECORMA): ATP-driven transport
Organism: an organism or community that the file does not name
10 reactions and 2 genes.
The model file names no subsystems; reactions are grouped by the subsystem or pathway that their identifiers have in BiGG, VMH, KEGG or MetaCyc, so a group may be only a fragment of its pathway.

- L-Arginine [extracellular space] + ATP [cytosol] + H2O [cytosol] => ADP [cytosol] + L-Arginine [cytosol] + H+ [cytosol] + Phosphate [cytosol]. L-arginine transport via ABC system (EC 3.6.3.21), encoded by ECOR32_cds_0728. Rhea 29879, 29880; MetaNetX MNXR95952.
- L-Asparagine [extracellular space] + ATP [cytosol] + H2O [cytosol] => ADP [cytosol] + L-Asparagine [cytosol] + H+ [cytosol] + Phosphate [cytosol]. L-asparagine transport via ABC system, encoded by ECOR32_cds_0728. MetaNetX MNXR96065.
- ATP [cytosol] + Glycine [extracellular space] + H2O [cytosol] => ADP [cytosol] + Glycine [cytosol] + H+ [cytosol] + Phosphate [cytosol]. Glycine transport via ABC system, encoded by ECOR32_cds_0728. MetaNetX MNXR100367.
- ATP [cytosol] + H2O [cytosol] + L-Lysine [extracellular space] => ADP [cytosol] + H+ [cytosol] + L-Lysine [cytosol] + Phosphate [cytosol]. L-lysine transport via ABC system (EC 3.6.3.21), encoded by ECOR32_cds_0728. Rhea 29887, 29888; MetaNetX MNXR101265.
- ATP [cytosol] + H2O [cytosol] + Sodium [extracellular space] => ADP [cytosol] + H+ [cytosol] + Sodium [cytosol] + Phosphate [cytosol]. NAabc, encoded by ECOR32_cds_3621.
- ATP [cytosol] + H2O [cytosol] + L-Phenylalanine [extracellular space] => ADP [cytosol] + H+ [cytosol] + L-Phenylalanine [cytosol] + Phosphate [cytosol]. PHEabc, encoded by ECOR32_cds_0728.
- ATP [cytosol] + H2O [cytosol] + L-Serine [extracellular space] => ADP [cytosol] + H+ [cytosol] + Phosphate [cytosol] + L-Serine [cytosol]. L-serine transport via ABC system, encoded by ECOR32_cds_0728. MetaNetX MNXR104351.
- ATP [cytosol] + H2O [cytosol] + L-Threonine [extracellular space] => ADP [cytosol] + H+ [cytosol] + Phosphate [cytosol] + L-Threonine [cytosol]. L-threonine transport via ABC system, encoded by ECOR32_cds_0728. MetaNetX MNXR104849.
- ATP [cytosol] + H2O [cytosol] + L-Tryptophan [extracellular space] => ADP [cytosol] + H+ [cytosol] + Phosphate [cytosol] + L-Tryptophan [cytosol]. TRPabc, encoded by ECOR32_cds_0728.
- ATP [cytosol] + H2O [cytosol] + L-Tyrosine [extracellular space] => ADP [cytosol] + H+ [cytosol] + Phosphate [cytosol] + L-Tyrosine [cytosol]. TYRabc, encoded by ECOR32_cds_0728.

Genes: ECOR32_cds_0728, ECOR32_cds_3621